One subsystem of reference_database_600 (csiro/PLUM), a genome-scale metabolic model of Pseudomonas aeruginosa PAO1: 12 reactions.
The model file names no subsystems; reactions are grouped by the subsystem or pathway that their identifiers have in BiGG, VMH, KEGG or MetaCyc, so a group may be only a fragment of its pathway.

reaction | equation | compartment | EC | gene rule | PMID
Glycerol-3-phosphate: acyl-coa acyltransferase C16:1(9Z) | Hexadecenoyl-CoA (n-C16:1CoA) + sn-Glycerol 3-phosphate -> 1-hexadec-9-enoyl-sn-glycerol 3-phosphate + Coenzyme A | cytosol | - | - | -
CDP-choline: diacylglycerol choline phosphotransferase (18:1(9Z)/14:0) | 1,2-Diacyl-sn-glycerol(18:1(9Z)/14:0) + CDPcholine C14H25N4O11P2 -> Phosphatidylcholine(18:1(9Z)/14:0) + CMP + H+ | cytosol | - | - | -
CDP-ethanolamine: diacylglycerol ethanolamine phosphotransferase (18:2(9Z,12Z)/20:5(5Z,8Z,11Z,14Z,17Z)) | 1,2-Diacyl-sn-glycerol(18:2(9Z,12Z)/20:5(5Z,8Z,11Z,14Z,17Z)) + CDPethanolamine C11H19N4O11P2 -> Phosphatidylethanolamine(18:2(9Z,12Z)/20:5(5Z,8Z,11Z,14Z,17Z)) + CMP + H+ | cytosol | - | - | -
Diacylglycerol kinase(18:0/20:4(5Z,8Z,11Z,14Z)) | 1,2-Diacyl-sn-glycerol(18:0/20:4(5Z,8Z,11Z,14Z)) + ATP -> 1-octadecanoyl-2-5,8,11,14-eicosatetraenoyl-sn-glycerol-3-phosphate + ADP + H+ | cytosol | - | - | -
2-lysophosphatidylcholine O-acyl transferase (16:1(9Z)/18:3(9Z,12Z,15Z)) | 1-16:1(9Z)-2-lysophosphatidylcholine + Alpha-Linolenoyl-CoA -> Phosphatidylcholine(16:1(9Z)/18:3(9Z,12Z,15Z)) + Coenzyme A | cytosol | - | - | -
Phosphatidate phosphatase (22:6(4Z,7Z,10Z,13Z,16Z,19Z)/22:6(4Z,7Z,10Z,13Z,16Z,19Z)) | 1-4,7,10,13,16,19-docosahexaenoyl-2-4,7,10,13,16,19-docosahexaenoyl-sn-glycerol-3-phosphate + H2O -> 1,2-Diacyl-sn-glycerol(22:6(4Z,7Z,10Z,13Z,16Z,19Z)/22:6(4Z,7Z,10Z,13Z,16Z,19Z)) + Phosphate | cytosol | - | - | -
CDP-ethanolamine: diacylglycerol ethanolamine phosphotransferase (22:6(4Z,7Z,10Z,13Z,16Z,19Z)/22:6(4Z,7Z,10Z,13Z,16Z,19Z)) | 1,2-Diacyl-sn-glycerol(22:6(4Z,7Z,10Z,13Z,16Z,19Z)/22:6(4Z,7Z,10Z,13Z,16Z,19Z)) + CDPethanolamine C11H19N4O11P2 -> Phosphatidylethanolamine(22:6(4Z,7Z,10Z,13Z,16Z,19Z)/22:6(4Z,7Z,10Z,13Z,16Z,19Z)) + CMP + H+ | cytosol | - | - | -
CDP-ethanolamine: diacylglycerol ethanolamine phosphotransferase (16:1(9Z)/20:5(5Z,8Z,11Z,14Z,17Z)) | 1,2-Diacyl-sn-glycerol(16:1(9Z)/20:5(5Z,8Z,11Z,14Z,17Z)) + CDPethanolamine C11H19N4O11P2 -> Phosphatidylethanolamine(16:1(9Z)/20:5(5Z,8Z,11Z,14Z,17Z)) + CMP + H+ | cytosol | - | - | -
2-lysophosphatidylethanolamine O-acyl transferase (16:1(9Z)/20:4(5Z,8Z,11Z,14Z)) | 1-Acyl-sn-glycero-3-phosphoethanolamine (n-C16:1) + C20:4-CoA -> Phosphatidylethanolamine(16:1(9Z)/20:4(5Z,8Z,11Z,14Z)) + Coenzyme A | cytosol | - | - | -
Phosphatidate phosphatase(18:2(9Z,12Z)/18:3(9Z,12Z,15Z)) | 1-9,12-octadecadienoyl-2-9,12,15-octadecatrienoyl-sn-glycerol-3-phosphate + H2O -> 1,2-Diacyl-sn-glycerol(18:2(9Z,12Z)/18:3(9Z,12Z,15Z)) + Phosphate | cytosol | - | - | -
Diacylglycerol kinase(16:1(9Z)/20:4(5Z,8Z,11Z,14Z)) | 1,2-Diacyl-sn-glycerol(16:1(9Z)/20:4(5Z,8Z,11Z,14Z)) + ATP -> 1-9-hexadecenoyl-2-5,8,11,14-eicosatetraenoyl-sn-glycerol-3-phosphate + ADP + H+ | cytosol | - | - | -
Lysophosphatidylcholine hydrolase (22:6(4Z,7Z,10Z,13Z,16Z,19Z)) | 1-22:6(4Z,7Z,10Z,13Z,16Z,19Z)-2-lysophosphatidylcholine + H2O -> Cervonic acid, C22:6 n-3 + Sn-Glycero-3-phosphocholine + H+ | cytosol | - | - | -

Subsystem: Phosphoglycerolipid metabolism